A KEGG organism pathway
Organism: Wolbachia endosymbiont of Drosophila yakuba (Prokaryotes > Bacteria > Alphaproteobacteria > Wolbachia)
Derived from the reference map by orthology, which does not show that the pathway is active here.

## Reaction sequence 1
1) L-Proline => (S)-1-Pyrroline-5-carboxylate. L-Proline + Quinone <=> (S)-1-Pyrroline-5-carboxylate + Hydroquinone (R01253, EC 1.5.5.2). Catalysed by RHH-type transcriptional regulator, proline utilization regulon repressor / proline dehydrogenase / delta 1-pyrroline-5-carboxylate dehydrogenase: putA (wYak_03640).
2) (S)-1-Pyrroline-5-carboxylate <=> L-Glutamate 5-semialdehyde. L-Glutamate 5-semialdehyde <=> (S)-1-Pyrroline-5-carboxylate + H2O (R03314). Non-enzymatic.
3) L-Glutamate 5-semialdehyde => L-Glutamate. L-Glutamate 5-semialdehyde + NADP+ + H2O <=> L-Glutamate + NADPH + H+ (R13148, EC 1.2.1.88). Catalysed by RHH-type transcriptional regulator, proline utilization regulon repressor / proline dehydrogenase / delta 1-pyrroline-5-carboxylate dehydrogenase: putA.

## Further reactions
  L-Glutamate 5-semialdehyde => L-Glutamate. L-Glutamate 5-semialdehyde + NAD+ + H2O <=> L-Glutamate + NADH + H+ (R00245, EC 1.2.1.88). Catalysed by RHH-type transcriptional regulator, proline utilization regulon repressor / proline dehydrogenase / delta 1-pyrroline-5-carboxylate dehydrogenase: putA.
  (S)-1-Pyrroline-5-carboxylate => L-Glutamate. (S)-1-Pyrroline-5-carboxylate + NAD+ + 2 H2O <=> L-Glutamate + NADH + H+ (R00707, EC 1.2.1.88). Catalysed by RHH-type transcriptional regulator, proline utilization regulon repressor / proline dehydrogenase / delta 1-pyrroline-5-carboxylate dehydrogenase: putA.
  L-4-Hydroxyglutamate semialdehyde => L-erythro-4-Hydroxyglutamate. L-erythro-4-Hydroxyglutamate + NADH + H+ <=> L-4-Hydroxyglutamate semialdehyde + NAD+ + H2O (R05051, EC 1.2.1.88). Catalysed by RHH-type transcriptional regulator, proline utilization regulon repressor / proline dehydrogenase / delta 1-pyrroline-5-carboxylate dehydrogenase: putA.
  L-erythro-4-Hydroxyglutamate => (4R)-4-Hydroxy-2-oxoglutarate. L-erythro-4-Hydroxyglutamate + 2-Oxoglutarate <=> (4R)-4-Hydroxy-2-oxoglutarate + L-Glutamate (R05052, EC 2.6.1.1). Catalysed by aspartate aminotransferase: aspC (wYak_07290).
  L-1-Pyrroline-3-hydroxy-5-carboxylate => L-erythro-4-Hydroxyglutamate. L-1-Pyrroline-3-hydroxy-5-carboxylate + NAD+ + 2 H2O <=> L-erythro-4-Hydroxyglutamate + NADH + H+ (R04444, EC 1.2.1.88). Catalysed by RHH-type transcriptional regulator, proline utilization regulon repressor / proline dehydrogenase / delta 1-pyrroline-5-carboxylate dehydrogenase: putA.
  L-1-Pyrroline-3-hydroxy-5-carboxylate => L-erythro-4-Hydroxyglutamate. L-1-Pyrroline-3-hydroxy-5-carboxylate + NADP+ + 2 H2O <=> L-erythro-4-Hydroxyglutamate + NADPH + H+ (R04445, EC 1.2.1.88). Catalysed by RHH-type transcriptional regulator, proline utilization regulon repressor / proline dehydrogenase / delta 1-pyrroline-5-carboxylate dehydrogenase: putA.

Name of this pathway: Arginine and proline metabolism - Wolbachia endosymbiont of Drosophila yakuba
KEGG pathway wey00330
Class: Metabolism > Amino acid metabolism

## Modules complete in this genome
  Proline degradation, proline => glutamate (M00970)
